One subsystem of Model Exported from COBRA Toolbox (emilpaulitz/PCM), a genome-scale metabolic model of an organism or community that the file does not name: 210 reactions (part 1 of 2).

1. SLIME reaction
   [GP0401] PG(18:1(9Z)/16:0), prokaryotic [chloroplastMembrane] → FA 16:0 chain [chloroplast] + FA 18:1(9Z) chain [chloroplast] + PG backbone [chloroplast]

2. SLIME reaction [lipid pseudoreaction - chain]
   FA 16:0 chain + FA 16:1(7Z) chain + FA 16:2(7Z,10Z) chain + FA 16:3(7Z,10Z,13Z) chain + FA 18:0 chain + FA 18:1(9Z) chain + FA 18:2(9Z,12Z) chain + FA 18:3(9Z,12Z,15Z) chain + Chlorophyll-a chain + Chlorophyll-b chain + Phytyl chain → Lipid chain  (chloroplast)

3. SLIME reaction [merge]
   Lipid backbone + Lipid chain → Lipid  (chloroplast)

4. SLIME reaction [lipid pseudoreaction - backbone]
   CDP-DG C34 backbone + Chlorophyll backbone + DG backbone + DGDG backbone + fatty acid backbone + LPA backbone + MGDG backbone + MGMG backbone + PA backbone + PC backbone + PG backbone + PGP backbone + SQDG backbone + TG backbone → Lipid backbone  (chloroplast)

5. SLIME reaction
   [GP0401] PG(18:1(9Z)/16:1(3E)), prokaryotic [chloroplastMembrane] → FA 16:1(7Z) chain [chloroplast] + FA 18:1(9Z) chain [chloroplast] + PG backbone [chloroplast]

6. SLIME reaction
   [GP0401] PG(18:2(9Z,12Z)/16:1(3E)), prokaryotic [chloroplastMembrane] → FA 16:1(7Z) chain [chloroplast] + FA 18:2(9Z,12Z) chain [chloroplast] + PG backbone [chloroplast]

7. SLIME reaction
   [GP0401] PG(18:3(9Z,12Z,15Z)/16:1(3E)), prokaryotic [chloroplastMembrane] → FA 16:1(7Z) chain [chloroplast] + FA 18:3(9Z,12Z,15Z) chain [chloroplast] + PG backbone [chloroplast]

8. SLIME reaction
   [GP0501] PGP(18:1(9Z)/16:0), prokaryotic [chloroplastMembrane] → FA 16:0 chain [chloroplast] + FA 18:1(9Z) chain [chloroplast] + PGP backbone [chloroplast]

9. SLIME reaction
   [GL0501] SQDG(16:0/18:2(9Z,12Z)), eukaryotic [chloroplastMembrane] → FA 16:0 chain [chloroplast] + FA 18:2(9Z,12Z) chain [chloroplast] + SQDG backbone [chloroplast]

10. SLIME reaction
   [GL0501] SQDG(16:0/18:3(9Z,12Z,15Z)), eukaryotic [chloroplastMembrane] → FA 16:0 chain [chloroplast] + FA 18:3(9Z,12Z,15Z) chain [chloroplast] + SQDG backbone [chloroplast]

11. SLIME reaction
   [GL0501] SQDG(18:1(9Z)/16:0), prokaryotic [chloroplastMembrane] → FA 16:0 chain [chloroplast] + FA 18:1(9Z) chain [chloroplast] + SQDG backbone [chloroplast]

12. SLIME reaction
   [GL0501] SQDG(18:2(9Z,12Z)/16:0), prokaryotic [chloroplastMembrane] → FA 16:0 chain [chloroplast] + FA 18:2(9Z,12Z) chain [chloroplast] + SQDG backbone [chloroplast]

13. SLIME reaction
   [GL0501] SQDG(18:3(9Z,12Z,15Z)/16:0), prokaryotic [chloroplastMembrane] → FA 16:0 chain [chloroplast] + FA 18:3(9Z,12Z,15Z) chain [chloroplast] + SQDG backbone [chloroplast]

14. SLIME reaction
   [GL0301] TG(16:0/16:0/16:0) [plastoglobuli] → 3 FA 16:0 chain [chloroplast] + TG backbone [chloroplast]

15. SLIME reaction
   TG backbone + TG backbone + TG backbone + TG backbone → TG backbone  (chloroplast)

16. SLIME reaction
   [GL0301] TG(16:0_16:0_16:1(7Z)) [plastoglobuli] → 2 FA 16:0 chain [chloroplast] + FA 16:1(7Z) chain [chloroplast] + TG backbone [chloroplast]

17. SLIME reaction
   [GL0301] TG(16:0_16:1(7Z)_16:1(7Z)) [plastoglobuli] → FA 16:0 chain [chloroplast] + 2 FA 16:1(7Z) chain [chloroplast] + TG backbone [chloroplast]

18. SLIME reaction
   [GL0301] TG(16:0/16:0/16:2(7Z,10Z)) [plastoglobuli] → 2 FA 16:0 chain [chloroplast] + FA 16:2(7Z,10Z) chain [chloroplast] + TG backbone [chloroplast]

19. SLIME reaction
   [GL0301] TG(16:0_16:1(7Z)_16:2(7Z,10Z)) [plastoglobuli] → FA 16:0 chain [chloroplast] + FA 16:1(7Z) chain [chloroplast] + FA 16:2(7Z,10Z) chain [chloroplast] + TG backbone [chloroplast]

20. SLIME reaction
   [GL0301] TG(16:1(7Z)/16:1(7Z)/16:1(7Z)) [plastoglobuli] → 3 FA 16:1(7Z) chain [chloroplast] + TG backbone [chloroplast]

21. SLIME reaction
   [GL0301] TG(16:0/16:0/16:3(7Z,10Z,13Z)) [plastoglobuli] → 2 FA 16:0 chain [chloroplast] + FA 16:3(7Z,10Z,13Z) chain [chloroplast] + TG backbone [chloroplast]

22. SLIME reaction
   [GL0301] TG(16:2(7Z,10Z)/16:2(7Z,10Z)/16:0) [plastoglobuli] → FA 16:0 chain [chloroplast] + 2 FA 16:2(7Z,10Z) chain [chloroplast] + TG backbone [chloroplast]

23. SLIME reaction
   [GL0301] TG(16:1(7Z)_16:1(7Z)_16:2(7Z,10Z)) [plastoglobuli] → 2 FA 16:1(7Z) chain [chloroplast] + FA 16:2(7Z,10Z) chain [chloroplast] + TG backbone [chloroplast]

24. SLIME reaction
   [GL0301] TG(16:1(7Z)/16:0/16:3(7Z,10Z,13Z)) [plastoglobuli] → FA 16:0 chain [chloroplast] + FA 16:1(7Z) chain [chloroplast] + FA 16:3(7Z,10Z,13Z) chain [chloroplast] + TG backbone [chloroplast]

25. SLIME reaction
   [GL0301] TG(16:2(7Z,10Z)/16:3(7Z,10Z,13Z)/16:0) [plastoglobuli] → FA 16:0 chain [chloroplast] + FA 16:2(7Z,10Z) chain [chloroplast] + FA 16:3(7Z,10Z,13Z) chain [chloroplast] + TG backbone [chloroplast]

26. SLIME reaction
   [GL0301] TG(16:1(7Z)_16:2(7Z,10Z)_16:2(7Z,10Z)) [plastoglobuli] → FA 16:1(7Z) chain [chloroplast] + 2 FA 16:2(7Z,10Z) chain [chloroplast] + TG backbone [chloroplast]

27. SLIME reaction
   [GL0301] TG(16:1(7Z)/16:1(7Z)/16:3(7Z,10Z,13Z)) [plastoglobuli] → 2 FA 16:1(7Z) chain [chloroplast] + FA 16:3(7Z,10Z,13Z) chain [chloroplast] + TG backbone [chloroplast]

28. SLIME reaction
   [GL0301] TG(16:1(7Z)_16:2(7Z,10Z)_16:3(7Z,10Z,13Z)) [plastoglobuli] → FA 16:1(7Z) chain [chloroplast] + FA 16:2(7Z,10Z) chain [chloroplast] + FA 16:3(7Z,10Z,13Z) chain [chloroplast] + TG backbone [chloroplast]

29. SLIME reaction
   [GL0301] TG(16:2(7Z,10Z)/16:2(7Z,10Z)/16:2(7Z,10Z)) [plastoglobuli] → 3 FA 16:2(7Z,10Z) chain [chloroplast] + TG backbone [chloroplast]

30. SLIME reaction
   [GL0301] TG(16:2(7Z,10Z)_16:2(7Z,10Z)_16:3(7Z,10Z,13Z)) [plastoglobuli] → 2 FA 16:2(7Z,10Z) chain [chloroplast] + FA 16:3(7Z,10Z,13Z) chain [chloroplast] + TG backbone [chloroplast]

31. SLIME reaction
   [GL0301] TG(16:2(7Z,10Z)/16:3(7Z,10Z,13Z)/16:3(7Z,10Z,13Z)) [plastoglobuli] → FA 16:2(7Z,10Z) chain [chloroplast] + 2 FA 16:3(7Z,10Z,13Z) chain [chloroplast] + TG backbone [chloroplast]

32. SLIME reaction
   [GL0301] TG(16:0/16:0/18:0) [plastoglobuli] → 2 FA 16:0 chain [chloroplast] + FA 18:0 chain [chloroplast] + TG backbone [chloroplast]

33. SLIME reaction
   [GL0301] TG(16:0_16:0_18:1(9Z)) [plastoglobuli] → 2 FA 16:0 chain [chloroplast] + FA 18:1(9Z) chain [chloroplast] + TG backbone [chloroplast]

34. SLIME reaction
   [GL0301] TG(16:1(7Z)/16:0/18:0) [plastoglobuli] → FA 16:0 chain [chloroplast] + FA 16:1(7Z) chain [chloroplast] + FA 18:0 chain [chloroplast] + TG backbone [chloroplast]

35. SLIME reaction
   [GL0301] TG(16:0_16:1(7Z)_18:1(9Z)) [plastoglobuli] → FA 16:0 chain [chloroplast] + FA 16:1(7Z) chain [chloroplast] + FA 18:1(9Z) chain [chloroplast] + TG backbone [chloroplast]

36. SLIME reaction
   [GL0301] TG(16:1(7Z)/16:1(7Z)/18:0) [plastoglobuli] → 2 FA 16:1(7Z) chain [chloroplast] + FA 18:0 chain [chloroplast] + TG backbone [chloroplast]

37. SLIME reaction
   [GL0301] TG(16:0/16:0/18:2(9Z,12Z)) [plastoglobuli] → 2 FA 16:0 chain [chloroplast] + FA 18:2(9Z,12Z) chain [chloroplast] + TG backbone [chloroplast]

38. SLIME reaction
   [GL0301] TG(16:0_16:0_18:3(9Z,12Z,15Z)) [plastoglobuli] → 2 FA 16:0 chain [chloroplast] + FA 18:3(9Z,12Z,15Z) chain [chloroplast] + TG backbone [chloroplast]

39. SLIME reaction
   [GL0301] TG(16:0_16:2(7Z,10Z)_18:1(9Z)) [plastoglobuli] → FA 16:0 chain [chloroplast] + FA 16:2(7Z,10Z) chain [chloroplast] + FA 18:1(9Z) chain [chloroplast] + TG backbone [chloroplast]

40. SLIME reaction
   [GL0301] TG(16:0_16:1(7Z)_18:2(9Z,12Z)) [plastoglobuli] → FA 16:0 chain [chloroplast] + FA 16:1(7Z) chain [chloroplast] + FA 18:2(9Z,12Z) chain [chloroplast] + TG backbone [chloroplast]

41. SLIME reaction
   [GL0301] TG(16:1(7Z)_16:1(7Z)_18:1(9Z)) [plastoglobuli] → 2 FA 16:1(7Z) chain [chloroplast] + FA 18:1(9Z) chain [chloroplast] + TG backbone [chloroplast]

42. SLIME reaction
   [GL0301] TG(16:1(7Z)/16:2(7Z,10Z)/18:0) [plastoglobuli] → FA 16:1(7Z) chain [chloroplast] + FA 16:2(7Z,10Z) chain [chloroplast] + FA 18:0 chain [chloroplast] + TG backbone [chloroplast]

43. SLIME reaction
   [GL0301] TG(18:2(9Z,12Z)/16:2(7Z,10Z)/16:0) [plastoglobuli] → FA 16:0 chain [chloroplast] + FA 16:2(7Z,10Z) chain [chloroplast] + FA 18:2(9Z,12Z) chain [chloroplast] + TG backbone [chloroplast]

44. SLIME reaction
   [GL0301] TG(16:0_16:1(7Z)_18:3(9Z,12Z,15Z)) [plastoglobuli] → FA 16:0 chain [chloroplast] + FA 16:1(7Z) chain [chloroplast] + FA 18:3(9Z,12Z,15Z) chain [chloroplast] + TG backbone [chloroplast]

45. SLIME reaction
   [GL0301] TG(16:1(7Z)_16:2(7Z,10Z)_18:1(9Z)) [plastoglobuli] → FA 16:1(7Z) chain [chloroplast] + FA 16:2(7Z,10Z) chain [chloroplast] + FA 18:1(9Z) chain [chloroplast] + TG backbone [chloroplast]

46. SLIME reaction
   [GL0301] TG(16:1(7Z)_16:1(7Z)_18:2(9Z,12Z)) [plastoglobuli] → 2 FA 16:1(7Z) chain [chloroplast] + FA 18:2(9Z,12Z) chain [chloroplast] + TG backbone [chloroplast]

47. SLIME reaction
   [GL0301] TG(18:1(9Z)/16:0/16:3(7Z,10Z,13Z)) [plastoglobuli] → FA 16:0 chain [chloroplast] + FA 16:3(7Z,10Z,13Z) chain [chloroplast] + FA 18:1(9Z) chain [chloroplast] + TG backbone [chloroplast]

48. SLIME reaction
   [GL0301] TG(16:2(7Z,10Z)/16:2(7Z,10Z)/18:0) [plastoglobuli] → 2 FA 16:2(7Z,10Z) chain [chloroplast] + FA 18:0 chain [chloroplast] + TG backbone [chloroplast]

49. SLIME reaction
   [GL0301] TG(18:2(9Z,12Z)/16:3(7Z,10Z,13Z)/16:0) [plastoglobuli] → FA 16:0 chain [chloroplast] + FA 16:3(7Z,10Z,13Z) chain [chloroplast] + FA 18:2(9Z,12Z) chain [chloroplast] + TG backbone [chloroplast]

50. SLIME reaction
   [GL0301] TG(16:0_16:2(7Z,10Z)_18:3(9Z,12Z,15Z)) [plastoglobuli] → FA 16:0 chain [chloroplast] + FA 16:2(7Z,10Z) chain [chloroplast] + FA 18:3(9Z,12Z,15Z) chain [chloroplast] + TG backbone [chloroplast]

51. SLIME reaction
   [GL0301] TG(16:1(7Z)_16:2(7Z,10Z)_18:2(9Z,12Z)) [plastoglobuli] → FA 16:1(7Z) chain [chloroplast] + FA 16:2(7Z,10Z) chain [chloroplast] + FA 18:2(9Z,12Z) chain [chloroplast] + TG backbone [chloroplast]

52. SLIME reaction
   [GL0301] TG(16:2(7Z,10Z)_16:2(7Z,10Z)_18:1(9Z)) [plastoglobuli] → 2 FA 16:2(7Z,10Z) chain [chloroplast] + FA 18:1(9Z) chain [chloroplast] + TG backbone [chloroplast]

53. SLIME reaction
   [GL0301] TG(18:1(9Z)/16:1(7Z)/16:3(7Z,10Z,13Z)) [plastoglobuli] → FA 16:1(7Z) chain [chloroplast] + FA 16:3(7Z,10Z,13Z) chain [chloroplast] + FA 18:1(9Z) chain [chloroplast] + TG backbone [chloroplast]

54. SLIME reaction
   [GL0301] TG(16:2(7Z,10Z)/16:3(7Z,10Z,13Z)/18:0) [plastoglobuli] → FA 16:2(7Z,10Z) chain [chloroplast] + FA 16:3(7Z,10Z,13Z) chain [chloroplast] + FA 18:0 chain [chloroplast] + TG backbone [chloroplast]

55. SLIME reaction
   [GL0301] TG(16:1(7Z)/16:1(7Z)/18:3(9Z,12Z,15Z)) [plastoglobuli] → 2 FA 16:1(7Z) chain [chloroplast] + FA 18:3(9Z,12Z,15Z) chain [chloroplast] + TG backbone [chloroplast]

56. SLIME reaction
   [GL0301] TG(16:0_16:3(7Z,10Z,13Z)_18:3(9Z,12Z,15Z)) [plastoglobuli] → FA 16:0 chain [chloroplast] + FA 16:3(7Z,10Z,13Z) chain [chloroplast] + FA 18:3(9Z,12Z,15Z) chain [chloroplast] + TG backbone [chloroplast]

57. SLIME reaction
   [GL0301] TG(16:1(7Z)_16:3(7Z,10Z,13Z)_18:2(9Z,12Z)) [plastoglobuli] → FA 16:1(7Z) chain [chloroplast] + FA 16:3(7Z,10Z,13Z) chain [chloroplast] + FA 18:2(9Z,12Z) chain [chloroplast] + TG backbone [chloroplast]

58. SLIME reaction
   [GL0301] TG(16:1(7Z)_16:2(7Z,10Z)_18:3(9Z,12Z,15Z)) [plastoglobuli] → FA 16:1(7Z) chain [chloroplast] + FA 16:2(7Z,10Z) chain [chloroplast] + FA 18:3(9Z,12Z,15Z) chain [chloroplast] + TG backbone [chloroplast]

59. SLIME reaction
   [GL0301] TG(16:2(7Z,10Z)_16:2(7Z,10Z)_18:2(9Z,12Z)) [plastoglobuli] → 2 FA 16:2(7Z,10Z) chain [chloroplast] + FA 18:2(9Z,12Z) chain [chloroplast] + TG backbone [chloroplast]

60. SLIME reaction
   [GL0301] TG(16:2(7Z,10Z)_16:3(7Z,10Z,13Z)_18:1(9Z)) [plastoglobuli] → FA 16:2(7Z,10Z) chain [chloroplast] + FA 16:3(7Z,10Z,13Z) chain [chloroplast] + FA 18:1(9Z) chain [chloroplast] + TG backbone [chloroplast]

61. SLIME reaction
   [GL0301] TG(18:3(9Z,12Z,15Z)/16:3(7Z,10Z,13Z)/16:1(7Z)) [plastoglobuli] → FA 16:1(7Z) chain [chloroplast] + FA 16:3(7Z,10Z,13Z) chain [chloroplast] + FA 18:3(9Z,12Z,15Z) chain [chloroplast] + TG backbone [chloroplast]

62. SLIME reaction
   [GL0301] TG(16:2(7Z,10Z)_16:3(7Z,10Z,13Z)_18:2(9Z,12Z)) [plastoglobuli] → FA 16:2(7Z,10Z) chain [chloroplast] + FA 16:3(7Z,10Z,13Z) chain [chloroplast] + FA 18:2(9Z,12Z) chain [chloroplast] + TG backbone [chloroplast]

63. SLIME reaction
   [GL0301] TG(16:2(7Z,10Z)_16:2(7Z,10Z)_18:3(9Z,12Z,15Z)) [plastoglobuli] → 2 FA 16:2(7Z,10Z) chain [chloroplast] + FA 18:3(9Z,12Z,15Z) chain [chloroplast] + TG backbone [chloroplast]

64. SLIME reaction
   [GL0301] TG(16:2(7Z,10Z)_16:3(7Z,10Z,13Z)_18:3(9Z,12Z,15Z)) [plastoglobuli] → FA 16:2(7Z,10Z) chain [chloroplast] + FA 16:3(7Z,10Z,13Z) chain [chloroplast] + FA 18:3(9Z,12Z,15Z) chain [chloroplast] + TG backbone [chloroplast]

65. SLIME reaction
   [GL0301] TG(18:2(9Z,12Z)/16:3(7Z,10Z,13Z)/16:3(7Z,10Z,13Z)) [plastoglobuli] → 2 FA 16:3(7Z,10Z,13Z) chain [chloroplast] + FA 18:2(9Z,12Z) chain [chloroplast] + TG backbone [chloroplast]

66. SLIME reaction
   [GL0301] TG(18:3(9Z,12Z,15Z)/16:3(7Z,10Z,13Z)/16:3(7Z,10Z,13Z)) [plastoglobuli] → 2 FA 16:3(7Z,10Z,13Z) chain [chloroplast] + FA 18:3(9Z,12Z,15Z) chain [chloroplast] + TG backbone [chloroplast]

67. SLIME reaction
   [GL0301] TG(18:1(9Z)/16:0/18:0) [plastoglobuli] → FA 16:0 chain [chloroplast] + FA 18:0 chain [chloroplast] + FA 18:1(9Z) chain [chloroplast] + TG backbone [chloroplast]

68. SLIME reaction
   [GL0301] TG(18:1(9Z)/16:1(7Z)/18:0) [plastoglobuli] → FA 16:1(7Z) chain [chloroplast] + FA 18:0 chain [chloroplast] + FA 18:1(9Z) chain [chloroplast] + TG backbone [chloroplast]

69. SLIME reaction
   [GL0301] TG(18:1(9Z)/16:0/18:1(9Z)) [plastoglobuli] → FA 16:0 chain [chloroplast] + 2 FA 18:1(9Z) chain [chloroplast] + TG backbone [chloroplast]

70. SLIME reaction
   [GL0301] TG(16:0_18:1(9Z)_18:2(9Z,12Z)) [plastoglobuli] → FA 16:0 chain [chloroplast] + FA 18:1(9Z) chain [chloroplast] + FA 18:2(9Z,12Z) chain [chloroplast] + TG backbone [chloroplast]

71. SLIME reaction
   [GL0301] TG(16:0/18:3(9Z,12Z,15Z)/18:0) [plastoglobuli] → FA 16:0 chain [chloroplast] + FA 18:0 chain [chloroplast] + FA 18:3(9Z,12Z,15Z) chain [chloroplast] + TG backbone [chloroplast]

72. SLIME reaction
   [GL0301] TG(18:1(9Z)/16:2(7Z,10Z)/18:0) [plastoglobuli] → FA 16:2(7Z,10Z) chain [chloroplast] + FA 18:0 chain [chloroplast] + FA 18:1(9Z) chain [chloroplast] + TG backbone [chloroplast]

73. SLIME reaction
   [GL0301] TG(18:2(9Z,12Z)/16:1(7Z)/18:0) [plastoglobuli] → FA 16:1(7Z) chain [chloroplast] + FA 18:0 chain [chloroplast] + FA 18:2(9Z,12Z) chain [chloroplast] + TG backbone [chloroplast]

74. SLIME reaction
   [GL0301] TG(18:1(9Z)/16:1(7Z)/18:1(9Z)) [plastoglobuli] → FA 16:1(7Z) chain [chloroplast] + 2 FA 18:1(9Z) chain [chloroplast] + TG backbone [chloroplast]

75. SLIME reaction
   [GL0301] TG(18:2(9Z,12Z)/18:2(9Z,12Z)/16:0) [plastoglobuli] → FA 16:0 chain [chloroplast] + 2 FA 18:2(9Z,12Z) chain [chloroplast] + TG backbone [chloroplast]

76. SLIME reaction
   [GL0301] TG(16:1(7Z)_18:1(9Z)_18:2(9Z,12Z)) [plastoglobuli] → FA 16:1(7Z) chain [chloroplast] + FA 18:1(9Z) chain [chloroplast] + FA 18:2(9Z,12Z) chain [chloroplast] + TG backbone [chloroplast]

77. SLIME reaction
   [GL0301] TG(18:2(9Z,12Z)/16:2(7Z,10Z)/18:0) [plastoglobuli] → FA 16:2(7Z,10Z) chain [chloroplast] + FA 18:0 chain [chloroplast] + FA 18:2(9Z,12Z) chain [chloroplast] + TG backbone [chloroplast]

78. SLIME reaction
   [GL0301] TG(16:0_18:1(9Z)_18:3(9Z,12Z,15Z)) [plastoglobuli] → FA 16:0 chain [chloroplast] + FA 18:1(9Z) chain [chloroplast] + FA 18:3(9Z,12Z,15Z) chain [chloroplast] + TG backbone [chloroplast]

79. SLIME reaction
   [GL0301] TG(18:1(9Z)/16:2(7Z,10Z)/18:1(9Z)) [plastoglobuli] → FA 16:2(7Z,10Z) chain [chloroplast] + 2 FA 18:1(9Z) chain [chloroplast] + TG backbone [chloroplast]

80. SLIME reaction
   [GL0301] TG(16:0_18:2(9Z,12Z)_18:3(9Z,12Z,15Z)) [plastoglobuli] → FA 16:0 chain [chloroplast] + FA 18:2(9Z,12Z) chain [chloroplast] + FA 18:3(9Z,12Z,15Z) chain [chloroplast] + TG backbone [chloroplast]

81. SLIME reaction
   [GL0301] TG(16:1(7Z)_18:2(9Z,12Z)_18:2(9Z,12Z)) [plastoglobuli] → FA 16:1(7Z) chain [chloroplast] + 2 FA 18:2(9Z,12Z) chain [chloroplast] + TG backbone [chloroplast]

82. SLIME reaction
   [GL0301] TG(16:2(7Z,10Z)_18:1(9Z)_18:2(9Z,12Z)) [plastoglobuli] → FA 16:2(7Z,10Z) chain [chloroplast] + FA 18:1(9Z) chain [chloroplast] + FA 18:2(9Z,12Z) chain [chloroplast] + TG backbone [chloroplast]

83. SLIME reaction
   [GL0301] TG(18:2(9Z,12Z)/16:3(7Z,10Z,13Z)/18:0) [plastoglobuli] → FA 16:3(7Z,10Z,13Z) chain [chloroplast] + FA 18:0 chain [chloroplast] + FA 18:2(9Z,12Z) chain [chloroplast] + TG backbone [chloroplast]

84. SLIME reaction
   [GL0301] TG(18:3(9Z,12Z,15Z)/16:2(7Z,10Z)/18:0) [plastoglobuli] → FA 16:2(7Z,10Z) chain [chloroplast] + FA 18:0 chain [chloroplast] + FA 18:3(9Z,12Z,15Z) chain [chloroplast] + TG backbone [chloroplast]

85. SLIME reaction
   [GL0301] TG(18:1(9Z)/16:1(7Z)/18:3(9Z,12Z,15Z)) [plastoglobuli] → FA 16:1(7Z) chain [chloroplast] + FA 18:1(9Z) chain [chloroplast] + FA 18:3(9Z,12Z,15Z) chain [chloroplast] + TG backbone [chloroplast]

86. SLIME reaction
   [GL0301] TG(16:0_18:3(9Z,12Z,15Z)_18:3(9Z,12Z,15Z)) [plastoglobuli] → FA 16:0 chain [chloroplast] + 2 FA 18:3(9Z,12Z,15Z) chain [chloroplast] + TG backbone [chloroplast]

87. SLIME reaction
   [GL0301] TG(16:1(7Z)_18:2(9Z,12Z)_18:3(9Z,12Z,15Z)) [plastoglobuli] → FA 16:1(7Z) chain [chloroplast] + FA 18:2(9Z,12Z) chain [chloroplast] + FA 18:3(9Z,12Z,15Z) chain [chloroplast] + TG backbone [chloroplast]

88. SLIME reaction
   [GL0301] TG(16:2(7Z,10Z)_18:2(9Z,12Z)_18:2(9Z,12Z)) [plastoglobuli] → FA 16:2(7Z,10Z) chain [chloroplast] + 2 FA 18:2(9Z,12Z) chain [chloroplast] + TG backbone [chloroplast]

89. SLIME reaction
   [GL0301] TG(16:3(7Z,10Z,13Z)_18:1(9Z)_18:2(9Z,12Z)) [plastoglobuli] → FA 16:3(7Z,10Z,13Z) chain [chloroplast] + FA 18:1(9Z) chain [chloroplast] + FA 18:2(9Z,12Z) chain [chloroplast] + TG backbone [chloroplast]

90. SLIME reaction
   [GL0301] TG(18:3(9Z,12Z,15Z)/16:3(7Z,10Z,13Z)/18:0) [plastoglobuli] → FA 16:3(7Z,10Z,13Z) chain [chloroplast] + FA 18:0 chain [chloroplast] + FA 18:3(9Z,12Z,15Z) chain [chloroplast] + TG backbone [chloroplast]

91. SLIME reaction
   [GL0301] TG(16:2(7Z,10Z)_18:1(9Z)_18:3(9Z,12Z,15Z)) [plastoglobuli] → FA 16:2(7Z,10Z) chain [chloroplast] + FA 18:1(9Z) chain [chloroplast] + FA 18:3(9Z,12Z,15Z) chain [chloroplast] + TG backbone [chloroplast]

92. SLIME reaction
   [GL0301] TG(18:3(9Z,12Z,15Z)/18:3(9Z,12Z,15Z)/16:1(7Z)) [plastoglobuli] → FA 16:1(7Z) chain [chloroplast] + 2 FA 18:3(9Z,12Z,15Z) chain [chloroplast] + TG backbone [chloroplast]

93. SLIME reaction
   [GL0301] TG(16:2(7Z,10Z)_18:2(9Z,12Z)_18:3(9Z,12Z,15Z)) [plastoglobuli] → FA 16:2(7Z,10Z) chain [chloroplast] + FA 18:2(9Z,12Z) chain [chloroplast] + FA 18:3(9Z,12Z,15Z) chain [chloroplast] + TG backbone [chloroplast]

94. SLIME reaction
   [GL0301] TG(16:3(7Z,10Z,13Z)_18:2(9Z,12Z)_18:2(9Z,12Z)) [plastoglobuli] → FA 16:3(7Z,10Z,13Z) chain [chloroplast] + 2 FA 18:2(9Z,12Z) chain [chloroplast] + TG backbone [chloroplast]

95. SLIME reaction
   [GL0301] TG(18:3(9Z,12Z,15Z)/16:3(7Z,10Z,13Z)/18:1(9Z)) [plastoglobuli] → FA 16:3(7Z,10Z,13Z) chain [chloroplast] + FA 18:1(9Z) chain [chloroplast] + FA 18:3(9Z,12Z,15Z) chain [chloroplast] + TG backbone [chloroplast]

96. SLIME reaction
   [GL0301] TG(16:2(7Z,10Z)_18:3(9Z,12Z,15Z)_18:3(9Z,12Z,15Z)) [plastoglobuli] → FA 16:2(7Z,10Z) chain [chloroplast] + 2 FA 18:3(9Z,12Z,15Z) chain [chloroplast] + TG backbone [chloroplast]

97. SLIME reaction
   [GL0301] TG(16:3(7Z,10Z,13Z)_18:2(9Z,12Z)_18:3(9Z,12Z,15Z)) [plastoglobuli] → FA 16:3(7Z,10Z,13Z) chain [chloroplast] + FA 18:2(9Z,12Z) chain [chloroplast] + FA 18:3(9Z,12Z,15Z) chain [chloroplast] + TG backbone [chloroplast]

98. SLIME reaction
   [GL0301] TG(16:3(7Z,10Z,13Z)_18:3(9Z,12Z,15Z)_18:3(9Z,12Z,15Z)) [plastoglobuli] → FA 16:3(7Z,10Z,13Z) chain [chloroplast] + 2 FA 18:3(9Z,12Z,15Z) chain [chloroplast] + TG backbone [chloroplast]

Subsystem: SLIME pseudo reaction